Lactobacillus rhamnosus strain 116 (Tjmoutinho/Lactobacillus): Exchange and demand reactions
Organism: Lacticaseibacillus rhamnosus
106 reactions.

Boundary reactions, extracellular, both ways: H+; L-methionine R-oxide; Pb; Glycine; L-alanylglycine; ala-L-Thr-L; ala-L-glu-L; Salicin; Cd2+; GLUM; D-Fructose; Glycerol-3-phosphate; H2O; Cu2+; D-Mannitol; Cys-Gly; GLCN; NH3; hexanesulfonate; Fe2+; Maltose; Glycerol; Gly-Met; Phosphate; L-Methionine; Choline sulfate; Zn2+; Choline; ala-L-asp-L; Sucrose; Melibiose; ethanesulfonate; Dulcose; Taurine; Gly-Phe; D-Serine; L-Serine; Xylose; D-Methionine; N-Acetyl-D-glucosamine; Butyro-betaine; Gly-Cys; Ursin; LACT; XAN; Gly-Gln; Riboflavin; Amylotriose; Sorbitol; D-Alanine; Mg; D-Mannose; Thyminose; Isethionate; butanesulfonate; L-Lysine; BET; Gly-Tyr; fe3; Na+; Mn2+; Co2+; ARSENOBETAINE; L-Methionine S-oxide; Hg2+; Ala-Leu; L-Cysteate; gly-asp-L; D-Glucose; MOPS; TRHL; D-Ribose; crotonobetaine; Sulfoacetate; gly-pro-L; Maltohexaose; Gly-Leu; O2; gly-glu-L; methanesulfonate; Ala-Gln; Uracil; L-Glutamine; met-L-ala-L; gly-asn-L; K+; Ala-His; Thiamin; CELB; L-Inositol; CO2; PAN; Nicotinamide ribonucleotide; L-Tryptophan; Cl-; L-Isoleucine; Ca2+; Sulfate; Spermidine; Menaquinone 7; L-Valine; Folate; ocdca; Heme; L-Arginine.

Boundary reactions, cytosol, both ways: Biomass.